One subsystem of KBase model GCF_001562115.1, a genome-scale metabolic model of Alteromonas stellipolaris: 5 reactions and 14 genes.
The model file names no subsystems; reactions are grouped by the subsystem or pathway that their identifiers have in BiGG, VMH, KEGG or MetaCyc, so a group may be only a fragment of its pathway.

1. gamma-L-Glutamyl-L-cysteine:glycine ligase (ADP-forming), EC 6.3.2.3
   ATP + Glycine + gamma-Glutamylcysteine => ADP + Phosphate + GSH + H+  (cytosol)
   Genes: AVL57_RS15280

2. glutathione gamma-glutamylaminopeptidase, EC 2.3.2.2, 3.4.19.13
   H2O + GSH <=> L-Glutamate + Cys-Gly  (cytosol)
   Genes: AVL57_RS07420 and AVL57_RS02465 and AVL57_RS05915 and AVL57_RS01925

3. L-Glutamate:L-cysteine gamma-ligase (ADP-forming), EC 6.3.2.2
   ATP + L-Glutamate + L-Cysteine => ADP + Phosphate + H+ + gamma-Glutamylcysteine  (cytosol)
   Genes: AVL57_RS09225

4. L-cysteinylglycine dipeptidase, EC 3.4.11.1, 3.4.11.2, 3.4.11.23
   H2O + Cys-Gly <=> Glycine + L-Cysteine  (cytosol)
   Genes: (AVL57_RS04780 and AVL57_RS08500) or (AVL57_RS15945 and AVL57_RS16250) or (AVL57_RS11840 and AVL57_RS05060) or AVL57_RS17760

5. glutathione:NADP+ oxidoreductase, EC 1.6.4.2, 1.8.1.7
   NADP + 2 GSH <=> NADPH + H+ + Oxidized glutathione  (cytosol)
   Genes: AVL57_RS17590

Genes: AVL57_RS15280, AVL57_RS09225, AVL57_RS04780, AVL57_RS08500, AVL57_RS15945, AVL57_RS16250, AVL57_RS11840, AVL57_RS05060, AVL57_RS17760, AVL57_RS07420, AVL57_RS02465, AVL57_RS05915, AVL57_RS01925, AVL57_RS17590

Subsystem: Glutathione metabolism